De Novo Triacylglycerol Biosynthesis TG(18:1(9Z)/18:2(9Z,12Z)/22:5(7Z,10Z,13Z,16Z,19Z)) (SMP0075165, PW076181)

Organism: Bos taurus
Category: Metabolic

Description
A triglyceride (TG, triacylglycerol, TAG, or triacylglyceride) is an ester derived from glycerol and three fatty acids. Triglycerides are the main constituents of body fat in humans and other animals, as well as vegetable fat. They are also present in the blood to enable the bidirectional transference of adipose fat and blood glucose from the liver, and are a major component of human skin oils (Wikipedia). De novo biosynthesis of triglycerides is also known as the phosphatidic acid pathway, and it is mainly associated with the liver and adipose tissue. All membrane-localized enzymes are coloured dark green in the image. First, dihydroxyacetone phosphate (or glycerone phosphate) from glycolysis is used by the cytosolic enzyme glycerol-3-phosphate dehydrogenase [NAD(+)] to synthesize sn-glycerol 3-phosphate. Second, the mitochondrial outer membrane enzyme glycerol-3-phosphate acyltransferase esterifies an acyl-group to the sn-1 position of sn-glycerol 3-phosphate to form 1-acyl-sn-glycerol 3-phosphate (lysophosphatidic acid or LPA). The next three steps are localized to the endoplasmic reticulum membrane. The enzyme 1-acyl-sn-glycerol-3-phosphate acyltransferase converts LPA into phosphatidic acid (1,2-diacyl-sn-glycerol 3-phosphate) by esterifying an acyl-group to the sn-2 position of the glycerol backbone. Next, magnesium-dependent phosphatidate phosphatase catalyzes the conversion of phosphatidic acid into diacylglycerol. Last, the enzyme diacylglycerol O-acyltransferase synthesizes triacylglycerol from diacylglycerol and a fatty acyl-CoA.

Reactions and transport
1. NADH + Dihydroxyacetone phosphate + Hydrogen Ion => NAD + Glycerol 3-phosphate; catalysed by Glycerol-3-phosphate dehydrogenase [NAD(+)], cytoplasmic (GPD1)
2. Oleoyl-CoA + Glycerol 3-phosphate => Coenzyme A + LPA(18:1(9Z)/0:0); catalysed by Dihydroxyacetone phosphate acyltransferase (GNPAT)
3. Transport: LPA(18:1(9Z)/0:0) [Mitochondrial Outer Membrane] => LPA(18:1(9Z)/0:0) [Endoplasmic Reticulum Membrane]
4. Linoleoyl-CoA + LPA(18:1(9Z)/0:0) => Coenzyme A + PA(18:1(9Z)/18:2(9Z,12Z)); catalysed by 1-acyl-sn-glycerol-3-phosphate acyltransferase alpha (AGPAT1)
5. Water + PA(18:1(9Z)/18:2(9Z,12Z)) => DG(18:1(9Z)/18:2(9Z,12Z)/0:0) + Phosphate; catalysed by Lipin 1 (LPIN1)
6. Clupanodonoyl-CoA + DG(18:1(9Z)/18:2(9Z,12Z)/0:0) => Coenzyme A + TG(18:1(9Z)/18:2(9Z,12Z)/22:5(7Z,10Z,13Z,16Z,19Z)); catalysed by Diacylglycerol O-acyltransferase 1 (DGAT1)

Linked pathways
Glycolysis via Dihydroxyacetone phosphate

Proteins
Glycerol-3-phosphate dehydrogenase [NAD(+)], cytoplasmic (GPD1, Q5EA88); Dihydroxyacetone phosphate acyltransferase (GNPAT, A4IF87); Lipin 1 (LPIN1, E1BPE8); Diacylglycerol O-acyltransferase 1 (DGAT1, Q8MK44); 1-acyl-sn-glycerol-3-phosphate acyltransferase alpha (AGPAT1, Q95JH2)

Metabolites
Clupanodonoyl-CoA; Coenzyme A; DG(18:1(9Z)/18:2(9Z,12Z)/0:0); Dihydroxyacetone phosphate; Glycerol 3-phosphate; Hydrogen Ion; LPA(18:1(9Z)/0:0); Linoleoyl-CoA; NAD; NADH; Oleoyl-CoA; PA(18:1(9Z)/18:2(9Z,12Z)); Phosphate; TG(18:1(9Z)/18:2(9Z,12Z)/22:5(7Z,10Z,13Z,16Z,19Z)); Water